Biosynthesis of unsaturated fatty acids in Gardnerella vaginalis
Subsystem of 2702.425 (emmamglass/bacterialvaginosis_interactions), a genome-scale metabolic model of Gardnerella vaginalis. It holds 11 reactions and 2 genes.
The model file names no subsystems; reactions are grouped by the subsystem or pathway that their identifiers have in BiGG, VMH, KEGG or MetaCyc, so a group may be only a fragment of its pathway.
Identifiers like gvh:HMPREF9231_0565 are KEGG genes, often of other species, which seem to stand in for this genome's matching genes.

1. rxn07573, EC 1.1.1.-
   3-Oxostearoyl-CoA + NADPH + H+ <=> 3-Hydroxystearoyl-CoA + NADP  (cytosol)
   Genes: gvh:HMPREF9231_0565

2. rxn11714, EC 3.1.2.2
   (5Z,8Z,11Z,14Z,17Z)-Icosapentaenoyl-CoA + H2O => Eicosapentaenoic acid + CoA + H+  (cytosol)
   Genes: sper:EW093_07135

3. rxn11717, EC 3.1.2.2
   8,11,14-Icosatrienoyl-CoA + H2O => 8,11,14-Icosatrienoate + CoA + H+  (cytosol)
   Genes: sper:EW093_07135

4. Arachidoyl-Coa Hydrolase, EC 3.1.2.2
   Icosanoyl-CoA + H2O => Arachidic acid + CoA + H+  (cytosol)
   Genes: sper:EW093_07135

5. Oleoyl-CoA hydrolase, EC 3.1.2.-, 3.1.2.2
   Oleoyl-CoA + H2O => Oleate + CoA + H+  (cytosol)
   Genes: sper:EW093_07135

6. rxn11713, EC 3.1.2.2
   alpha-Linolenoyl-CoA + H2O => Linolenate + CoA + H+  (cytosol)
   Genes: sper:EW093_07135

7. Stearoyl-CoA hydrolase, EC 3.1.2.2
   strcoa + H2O => ocdca + CoA + H+  (cytosol)
   Genes: sper:EW093_07135

8. rxn11715, EC 3.1.2.2
   (4Z,7Z,10Z,13Z,16Z,19Z)-Docosahexaenoyl-CoA + H2O => Docosahexaenoic acid + CoA + H+  (cytosol)
   Genes: sper:EW093_07135

9. LINOLEOYL-RXN, EC 3.1.2.-, 3.1.2.2
   Linoleoyl-CoA + H2O => Linoleate + CoA + H+  (cytosol)
   Genes: sper:EW093_07135

10. rxn11716, EC 3.1.2.2
   gamma-Linolenoyl-CoA + H2O => Gamolenic acid + CoA + H+  (cytosol)
   Genes: sper:EW093_07135

11. R08183, EC 3.1.2.2
   Arachidonyl-CoA + H2O => Arachidonate + CoA + H+  (cytosol)
   Genes: sper:EW093_07135

Genes: gvh:HMPREF9231_0565, sper:EW093_07135